modelPP_BGL (edkerk/pcSecYeastSpecies): Reactions with no subsystem (part 35 of 122)
Organism: Komagataella phaffii GS115
18080 reactions and 849 genes.

- PAS_chr3_0602_misfolding → PAS_chr3_0602_subunit in the cytoplasm. PAS_chr3_0602_degradation_misfolding_c, no gene assigned.
- 406 H2O + 406 ATP + PAS_chr3_0602_subunit → 406 H+ + 406 Phosphate + 9 L-Glutamine + 11 L-Glutamate + 406 ADP + 5 L-Methionine + 22 L-Serine + 26 L-Alanine + 5 L-Aspartate + 17 Glycine + 7 L-Asparagine + 11 L-Arginine + 6 L-Tryptophan + 23 L-Phenylalanine + 20 L-Lysine + 25 L-Tyrosine + 18 L-Threonine + 5 L-Cysteine + 40 L-Leucine + 8 L-Histidine + 32 L-Valine + 8 L-Proline + 16 L-Isoleucine in the cytoplasm. r_PAS_chr3_0602_subunit_degradation, no gene assigned.
- H2O + GTP + PAS_chr3_0602 → Phosphate + H+ + GDP + PAS_chr3_0602_COP_coated in the endoplasmic reticulum. PAS_chr3_0602_COPII_TransM_ERGL1B_sec_Sec12p_Sar1p_Sec23p_Sec24p_Bet1p_Bos1p_complex Pre budding complex forming for soluble proteins, no gene assigned.
- H2O + GTP + PAS_chr3_0602 → Phosphate + H+ + GDP + PAS_chr3_0602_COP_coated in the endoplasmic reticulum. PAS_chr3_0602_COPII_TransM_ERGL1B_sec_Sec12p_Sar1p_Shl23p_Lst1p_Bet1p_Bos1p_complex Pre budding complex forming for soluble proteins, no gene assigned.
- PAS_chr3_0602 → PAS_chr3_0602_mature in the Golgi. PAS_chr3_0602 Mature, no gene assigned.
- PAS_chr3_0615_peptide → PAS_chr3_0615_folding in the mitochondrion. PAS_chr3_0615 folding into m, no gene assigned.
- PAS_chr3_0615_folding → PAS_chr3_0615_misfolding in the mitochondrion. PAS_chr3_0615 Misfolding, no gene assigned.
- PAS_chr3_0615_misfolding → PAS_chr3_0615_subunit in the mitochondrion. PAS_chr3_0615 Misfolding, no gene assigned.
- PAS_chr3_0619_peptide → PAS_chr3_0619_folding in the mitochondrion. PAS_chr3_0619 folding into m, no gene assigned.
- PAS_chr3_0619_folding → PAS_chr3_0619_misfolding in the mitochondrion. PAS_chr3_0619 Misfolding, no gene assigned.
- PAS_chr3_0619_misfolding → PAS_chr3_0619_subunit in the mitochondrion. PAS_chr3_0619 Misfolding, no gene assigned.
- 9 ATP + 9 H2O + PAS_chr3_0620 → 9 ADP + 9 Phosphate + 9 H+ + PAS_chr3_0620_misf in the endoplasmic reticulum. PAS chr3 0620 ERAD misfold sec Kar2p complex, no gene assigned.
- PAS_chr3_0620_misf → PAS_chr3_0620_misf_G1 in the endoplasmic reticulum. PAS_chr3_0620_ERAD2B, no gene assigned.
- PAS_chr3_0620_misf_G1 → PAS_chr3_0620_misf_G2 in the endoplasmic reticulum. PAS_chr3_0620_ER no real function3, no gene assigned.
- PAS_chr3_0620_misf_G2 → PAS_chr3_0620_misf_G3 in the endoplasmic reticulum. PAS_chr3_0620_ER no real function4, no gene assigned.
- PAS_chr3_0620_misf_G3 → PAS_chr3_0620_misf_G4 in the endoplasmic reticulum. PAS chr3 0620 GPImisfoldII, no gene assigned.
- PAS_chr3_0620_misf_G4 → PAS_chr3_0620_misf_G5 in the endoplasmic reticulum. PAS chr3 0620 sec Ubc6p Ubc7p Hrd1p Hrd3p Der1p complex, no gene assigned.
- PAS_chr3_0620_misf_G4 → PAS_chr3_0620_misf_G5 in the endoplasmic reticulum. PAS_chr3_0620_ERADM2_sec_Ubc6p_Ubc7p_Doa10p_complex, no gene assigned.
- PAS_chr3_0620_misf → PAS_chr3_0620_misf2 in the endoplasmic reticulum. PAS_chr3_0620_cycle_accumulation, no gene assigned.
- 90 ATP + 90 H2O + PAS_chr3_0620_misf2 → 90 ADP + 90 Phosphate + 90 H+ + PAS_chr3_0620_misfolding_acc in the endoplasmic reticulum. PAS chr3 0620 cycle accumulation sec acc kar2p complex, no gene assigned.
- PAS_chr3_0620_misf_G6 → PAS_chr3_0620_misfolding in the cytoplasm. PAS chr3 0620 ERAD sec Dsk2p Rad23p Uba1p complex, no gene assigned.
- PAS_chr3_0620_misfolding → PAS_chr3_0620_subunit in the cytoplasm. PAS_chr3_0620_degradation_misfolding_c, no gene assigned.
- 461 H2O + 461 ATP + PAS_chr3_0620_subunit → 461 H+ + 461 Phosphate + 13 L-Glutamine + 23 L-Glutamate + 461 ADP + 5 L-Methionine + 27 L-Serine + 20 L-Alanine + 24 L-Aspartate + 18 Glycine + 23 L-Asparagine + 11 L-Arginine + 7 L-Tryptophan + 17 L-Phenylalanine + 30 L-Lysine + 15 L-Tyrosine + 17 L-Threonine + 35 L-Leucine + 6 L-Histidine + 19 L-Valine + 17 L-Proline + 29 L-Isoleucine in the cytoplasm. r_PAS_chr3_0620_subunit_degradation, no gene assigned.
- H2O + GTP + PAS_chr3_0620 → Phosphate + H+ + GDP + PAS_chr3_0620_COP_coated in the endoplasmic reticulum. PAS_chr3_0620_COPII_TransM_ERGL1B_sec_Sec12p_Sar1p_Sec23p_Sec24p_Bet1p_Bos1p_complex Pre budding complex forming for soluble proteins, no gene assigned.
- H2O + GTP + PAS_chr3_0620 → Phosphate + H+ + GDP + PAS_chr3_0620_COP_coated in the endoplasmic reticulum. PAS_chr3_0620_COPII_TransM_ERGL1B_sec_Sec12p_Sar1p_Shl23p_Lst1p_Bet1p_Bos1p_complex Pre budding complex forming for soluble proteins, no gene assigned.
- PAS_chr3_0620 → PAS_chr3_0620_mature in the Golgi. PAS_chr3_0620 Mature, no gene assigned.
- PAS_chr3_0623_peptide → PAS_chr3_0623_folding in the mitochondrion. PAS_chr3_0623 folding into m, no gene assigned.
- PAS_chr3_0623_folding → PAS_chr3_0623_misfolding in the mitochondrion. PAS_chr3_0623 Misfolding, no gene assigned.
- PAS_chr3_0623_misfolding → PAS_chr3_0623_subunit in the mitochondrion. PAS_chr3_0623 Misfolding, no gene assigned.
- PAS_chr3_0631_peptide → PAS_chr3_0631_folding in the mitochondrion. PAS_chr3_0631 folding into m, no gene assigned.
- PAS_chr3_0631_folding → PAS_chr3_0631_misfolding in the mitochondrion. PAS_chr3_0631 Misfolding, no gene assigned.
- PAS_chr3_0631_misfolding → PAS_chr3_0631_subunit in the mitochondrion. PAS_chr3_0631 Misfolding, no gene assigned.
- PAS_chr3_0647_peptide → PAS_chr3_0647_folding in the mitochondrion. PAS_chr3_0647 folding into m, no gene assigned.
- PAS_chr3_0647_folding → PAS_chr3_0647_misfolding in the mitochondrion. PAS_chr3_0647 Misfolding, no gene assigned.
- PAS_chr3_0647_misfolding → PAS_chr3_0647_subunit in the mitochondrion. PAS_chr3_0647 Misfolding, no gene assigned.
- PAS_chr3_0649_misfolding → PAS_chr3_0649_subunit in the cytoplasm. PAS_chr3_0649_degradation_misfolding_c, no gene assigned.
- 664 H2O + 664 ATP + PAS_chr3_0649_subunit → 664 H+ + 664 Phosphate + 13 L-Glutamine + 11 L-Glutamate + 664 ADP + 18 L-Methionine + 45 L-Serine + 35 L-Alanine + 20 L-Aspartate + 45 Glycine + 18 L-Asparagine + 16 L-Arginine + 15 L-Tryptophan + 39 L-Phenylalanine + 18 L-Lysine + 21 L-Tyrosine + 24 L-Threonine + 6 L-Cysteine + 50 L-Leucine + 9 L-Histidine + 38 L-Valine + 26 L-Proline + 45 L-Isoleucine in the cytoplasm. r_PAS_chr3_0649_subunit_degradation, no gene assigned.
- GDP-D-mannose + PAS_chr3_0649_M8 → GDP + PAS_chr3_0649_M8_GNG_G1 in the Golgi. PAS chr3 0649 M8 GLNG Golgi N linked glycosylation I sec Och1p complex, no gene assigned.
- 1.8 GDP-D-mannose + PAS_chr3_0649_M8_GNG_G1 → 1.8 GDP + PAS_chr3_0649_M8_GNG_G2 in the Golgi. PAS chr3 0649 M8 GLNG Golgi N linked glycosylation II sec MPOLI complex, no gene assigned.
- 6 GDP-D-mannose + PAS_chr3_0649_M8_GNG_G2 → 6 GDP + PAS_chr3_0649_M8_GNG_G3 in the Golgi. PAS chr3 0649 M8 GLNG Golgi N linked glycosylation III sec MPoLII complex, no gene assigned.
- 0.2 GDP-D-mannose + PAS_chr3_0649_M8_GNG_G3 → 0.2 GDP + PAS_chr3_0649_M8_GNG_G4 in the Golgi. PAS chr3 0649 M8 GLNG Golgi N linked glycosylation II sec Mnn2pA complex, no gene assigned.
- PAS_chr3_0649_M8_GNG_G4 → PAS_chr3_0649_M8_GNG_G4_mature in the Golgi. PAS_chr3_0649_M8_GNG_G4 Mature, no gene assigned.
- 0.2 GDP-D-mannose + PAS_chr3_0649_M8_GNG_G3 → 0.2 GDP + PAS_chr3_0649_M8_GNG_G4 in the Golgi. PAS chr3 0649 M8 GLNG Golgi N linked glycosylation II sec Mnn2pB complex, no gene assigned.
- 0.2 GDP-D-mannose + PAS_chr3_0649_M8_GNG_G3 → 0.2 GDP + PAS_chr3_0649_M8_GNG_G4 in the Golgi. PAS chr3 0649 M8 GLNG Golgi N linked glycosylation II sec Mnn2pC complex, no gene assigned.
- PAS_chr3_0651_peptide → PAS_chr3_0651_folding in the nucleus. PAS_chr3_0651 folding into n, no gene assigned.
- PAS_chr3_0651_folding → PAS_chr3_0651_misfolding in the nucleus. PAS_chr3_0651 Misfolding, no gene assigned.
- PAS_chr3_0651_misfolding → PAS_chr3_0651_subunit in the nucleus. PAS_chr3_0651 Misfolding, no gene assigned.
- PAS_chr3_0659_peptide → PAS_chr3_0659_folding in the mitochondrion. PAS_chr3_0659 folding into m, no gene assigned.
- PAS_chr3_0659_folding → PAS_chr3_0659_misfolding in the mitochondrion. PAS_chr3_0659 Misfolding, no gene assigned.
- PAS_chr3_0659_misfolding → PAS_chr3_0659_subunit in the mitochondrion. PAS_chr3_0659 Misfolding, no gene assigned.
- PAS_chr3_0674_misfolding → PAS_chr3_0674_subunit in the cytoplasm. PAS_chr3_0674_degradation_misfolding_c, no gene assigned.
- 664 H2O + 664 ATP + PAS_chr3_0674_subunit → 664 H+ + 664 Phosphate + 14 L-Glutamine + 39 L-Glutamate + 664 ADP + 8 L-Methionine + 38 L-Serine + 31 L-Alanine + 28 L-Aspartate + 43 Glycine + 23 L-Asparagine + 26 L-Arginine + 4 L-Tryptophan + 23 L-Phenylalanine + 29 L-Lysine + 24 L-Tyrosine + 25 L-Threonine + 8 L-Cysteine + 55 L-Leucine + 11 L-Histidine + 40 L-Valine + 16 L-Proline + 27 L-Isoleucine in the cytoplasm. r_PAS_chr3_0674_subunit_degradation, no gene assigned.
- 2 GDP-D-mannose + PAS_chr3_0674_M8 → 2 GDP + PAS_chr3_0674_M8_GNG_G1 in the Golgi. PAS chr3 0674 M8 GLNG Golgi N linked glycosylation I sec Och1p complex, no gene assigned.
- 3.6 GDP-D-mannose + PAS_chr3_0674_M8_GNG_G1 → 3.6 GDP + PAS_chr3_0674_M8_GNG_G2 in the Golgi. PAS chr3 0674 M8 GLNG Golgi N linked glycosylation II sec MPOLI complex, no gene assigned.
- 12 GDP-D-mannose + PAS_chr3_0674_M8_GNG_G2 → 12 GDP + PAS_chr3_0674_M8_GNG_G3 in the Golgi. PAS chr3 0674 M8 GLNG Golgi N linked glycosylation III sec MPoLII complex, no gene assigned.
- 0.4 GDP-D-mannose + PAS_chr3_0674_M8_GNG_G3 → 0.4 GDP + PAS_chr3_0674_M8_GNG_G4 in the Golgi. PAS chr3 0674 M8 GLNG Golgi N linked glycosylation II sec Mnn2pA complex, no gene assigned.
- PAS_chr3_0674_M8_GNG_G4 → PAS_chr3_0674_M8_GNG_G4_mature in the Golgi. PAS_chr3_0674_M8_GNG_G4 Mature, no gene assigned.
- 0.4 GDP-D-mannose + PAS_chr3_0674_M8_GNG_G3 → 0.4 GDP + PAS_chr3_0674_M8_GNG_G4 in the Golgi. PAS chr3 0674 M8 GLNG Golgi N linked glycosylation II sec Mnn2pB complex, no gene assigned.
- 0.4 GDP-D-mannose + PAS_chr3_0674_M8_GNG_G3 → 0.4 GDP + PAS_chr3_0674_M8_GNG_G4 in the Golgi. PAS chr3 0674 M8 GLNG Golgi N linked glycosylation II sec Mnn2pC complex, no gene assigned.
- PAS_chr3_0703_peptide → PAS_chr3_0703_folding in the mitochondrion. PAS_chr3_0703 folding into m, no gene assigned.
- PAS_chr3_0703_folding → PAS_chr3_0703_misfolding in the mitochondrion. PAS_chr3_0703 Misfolding, no gene assigned.
- PAS_chr3_0703_misfolding → PAS_chr3_0703_subunit in the mitochondrion. PAS_chr3_0703 Misfolding, no gene assigned.
- PAS_chr3_0707_peptide → PAS_chr3_0707_folding in the nucleus. PAS_chr3_0707 folding into n, no gene assigned.
- PAS_chr3_0707_folding → PAS_chr3_0707_misfolding in the nucleus. PAS_chr3_0707 Misfolding, no gene assigned.
- PAS_chr3_0707_misfolding → PAS_chr3_0707_subunit in the nucleus. PAS_chr3_0707 Misfolding, no gene assigned.
- PAS_chr3_0733_misfolding → PAS_chr3_0733_subunit in the cytoplasm. PAS_chr3_0733_degradation_misfolding_c, no gene assigned.
- 702 H2O + 702 ATP + PAS_chr3_0733_subunit → 702 H+ + 702 Phosphate + 6 L-Glutamine + 27 L-Glutamate + 702 ADP + 13 L-Methionine + 42 L-Serine + 29 L-Alanine + 32 L-Aspartate + 45 Glycine + 21 L-Asparagine + 28 L-Arginine + 4 L-Tryptophan + 27 L-Phenylalanine + 37 L-Lysine + 28 L-Tyrosine + 35 L-Threonine + 13 L-Cysteine + 52 L-Leucine + 9 L-Histidine + 32 L-Valine + 25 L-Proline + 36 L-Isoleucine in the cytoplasm. r_PAS_chr3_0733_subunit_degradation, no gene assigned.
- 2 GDP-D-mannose + PAS_chr3_0733_OG_M1_M8 → 2 GDP + PAS_chr3_0733_OG_M1_M8_GNG_G1 in the Golgi. PAS chr3 0733 OG M1 M8 GLNG Golgi N linked glycosylation I sec Och1p complex, no gene assigned.
- 3.6 GDP-D-mannose + PAS_chr3_0733_OG_M1_M8_GNG_G1 → 3.6 GDP + PAS_chr3_0733_OG_M1_M8_GNG_G2 in the Golgi. PAS chr3 0733 OG M1 M8 GLNG Golgi N linked glycosylation II sec MPOLI complex, no gene assigned.
- 12 GDP-D-mannose + PAS_chr3_0733_OG_M1_M8_GNG_G2 → 12 GDP + PAS_chr3_0733_OG_M1_M8_GNG_G3 in the Golgi. PAS chr3 0733 OG M1 M8 GLNG Golgi N linked glycosylation III sec MPoLII complex, no gene assigned.
- 0.4 GDP-D-mannose + PAS_chr3_0733_OG_M1_M8_GNG_G3 → 0.4 GDP + PAS_chr3_0733_OG_M1_M8_GNG_G4 in the Golgi. PAS chr3 0733 OG M1 M8 GLNG Golgi N linked glycosylation II sec Mnn2pA complex, no gene assigned.
- 2 GDP-D-mannose + PAS_chr3_0733_OG_M1_M8_GNG_G4 → 2 GDP + PAS_chr3_0733_OG_M1_M8_GNG_G4_GOG_G1 in the Golgi. PAS chr3 0733 OG M1 M8 GNG G4 GLOG Golgi O linked manosylation I sec KTR complex, no gene assigned.
- PAS_chr3_0733_OG_M1_M8_GNG_G4_GOG_G1 → PAS_chr3_0733_OG_M1_M8_GNG_G4_GOG_G1_mature in the Golgi. PAS_chr3_0733_OG_M1_M8_GNG_G4_GOG_G1 Mature, no gene assigned.
- 0.4 GDP-D-mannose + PAS_chr3_0733_OG_M1_M8_GNG_G3 → 0.4 GDP + PAS_chr3_0733_OG_M1_M8_GNG_G4 in the Golgi. PAS chr3 0733 OG M1 M8 GLNG Golgi N linked glycosylation II sec Mnn2pB complex, no gene assigned.
- 0.4 GDP-D-mannose + PAS_chr3_0733_OG_M1_M8_GNG_G3 → 0.4 GDP + PAS_chr3_0733_OG_M1_M8_GNG_G4 in the Golgi. PAS chr3 0733 OG M1 M8 GLNG Golgi N linked glycosylation II sec Mnn2pC complex, no gene assigned.
- 11 ATP + 11 H2O + PAS_chr3_0735 → 11 ADP + 11 Phosphate + 11 H+ + PAS_chr3_0735_misf in the endoplasmic reticulum. PAS chr3 0735 ERAD misfold sec Kar2p complex, no gene assigned.
- PAS_chr3_0735_misf → PAS_chr3_0735_misf_G1 in the endoplasmic reticulum. PAS_chr3_0735_ERAD2B, no gene assigned.
- PAS_chr3_0735_misf_G1 → PAS_chr3_0735_misf_G2 in the endoplasmic reticulum. PAS_chr3_0735_ER no real function3, no gene assigned.
- PAS_chr3_0735_misf_G2 → PAS_chr3_0735_misf_G3 in the endoplasmic reticulum. PAS_chr3_0735_ER no real function4, no gene assigned.
- PAS_chr3_0735_misf_G3 → PAS_chr3_0735_misf_G4 in the endoplasmic reticulum. PAS chr3 0735 GPImisfoldII, no gene assigned.
- PAS_chr3_0735_misf_G4 → PAS_chr3_0735_misf_G5 in the endoplasmic reticulum. PAS chr3 0735 sec Ubc6p Ubc7p Hrd1p Hrd3p Der1p complex, no gene assigned.
- PAS_chr3_0735_misf_G4 → PAS_chr3_0735_misf_G5 in the endoplasmic reticulum. PAS_chr3_0735_ERADM2_sec_Ubc6p_Ubc7p_Doa10p_complex, no gene assigned.
- PAS_chr3_0735_misf → PAS_chr3_0735_misf2 in the endoplasmic reticulum. PAS_chr3_0735_cycle_accumulation, no gene assigned.
- 110 ATP + 110 H2O + PAS_chr3_0735_misf2 → 110 ADP + 110 Phosphate + 110 H+ + PAS_chr3_0735_misfolding_acc in the endoplasmic reticulum. PAS chr3 0735 cycle accumulation sec acc kar2p complex, no gene assigned.
- PAS_chr3_0735_misf_G6 → PAS_chr3_0735_misfolding in the cytoplasm. PAS chr3 0735 ERAD sec Dsk2p Rad23p Uba1p complex, no gene assigned.
- PAS_chr3_0735_misfolding → PAS_chr3_0735_subunit in the cytoplasm. PAS_chr3_0735_degradation_misfolding_c, no gene assigned.
- 526 H2O + 526 ATP + PAS_chr3_0735_subunit → 526 H+ + 526 Phosphate + 4 L-Glutamine + 12 L-Glutamate + 526 ADP + 16 L-Methionine + 36 L-Serine + 27 L-Alanine + 23 L-Aspartate + 18 Glycine + 16 L-Asparagine + 14 L-Arginine + 14 L-Tryptophan + 31 L-Phenylalanine + 16 L-Lysine + 19 L-Tyrosine + 19 L-Threonine + 10 L-Cysteine + 41 L-Leucine + 12 L-Histidine + 30 L-Valine + 20 L-Proline + 28 L-Isoleucine in the cytoplasm. r_PAS_chr3_0735_subunit_degradation, no gene assigned.
- H2O + GTP + PAS_chr3_0735 → Phosphate + H+ + GDP + PAS_chr3_0735_COP_coated in the endoplasmic reticulum. PAS_chr3_0735_COPII_TransM_ERGL1B_sec_Sec12p_Sar1p_Sec23p_Sec24p_Bet1p_Bos1p_complex Pre budding complex forming for soluble proteins, no gene assigned.
- H2O + GTP + PAS_chr3_0735 → Phosphate + H+ + GDP + PAS_chr3_0735_COP_coated in the endoplasmic reticulum. PAS_chr3_0735_COPII_TransM_ERGL1B_sec_Sec12p_Sar1p_Shl23p_Lst1p_Bet1p_Bos1p_complex Pre budding complex forming for soluble proteins, no gene assigned.
- PAS_chr3_0735 → PAS_chr3_0735_mature in the Golgi. PAS_chr3_0735 Mature, no gene assigned.
- PAS_chr3_0741_misfolding → PAS_chr3_0741_subunit in the cytoplasm. PAS_chr3_0741_degradation_misfolding_c, no gene assigned.
- 581 H2O + 581 ATP + PAS_chr3_0741_subunit → 581 H+ + 581 Phosphate + 8 L-Glutamine + 31 L-Glutamate + 581 ADP + 5 L-Methionine + 45 L-Serine + 26 L-Alanine + 23 L-Aspartate + 21 Glycine + 21 L-Asparagine + 14 L-Arginine + 6 L-Tryptophan + 22 L-Phenylalanine + 31 L-Lysine + 27 L-Tyrosine + 25 L-Threonine + 44 L-Leucine + 6 L-Histidine + 35 L-Valine + 25 L-Proline + 33 L-Isoleucine in the cytoplasm. r_PAS_chr3_0741_subunit_degradation, no gene assigned.
- 3 GDP-D-mannose + PAS_chr3_0741_M8 → 3 GDP + PAS_chr3_0741_M8_GNG_G1 in the Golgi. PAS chr3 0741 M8 GLNG Golgi N linked glycosylation I sec Och1p complex, no gene assigned.
- 5.4 GDP-D-mannose + PAS_chr3_0741_M8_GNG_G1 → 5.4 GDP + PAS_chr3_0741_M8_GNG_G2 in the Golgi. PAS chr3 0741 M8 GLNG Golgi N linked glycosylation II sec MPOLI complex, no gene assigned.
- 18 GDP-D-mannose + PAS_chr3_0741_M8_GNG_G2 → 18 GDP + PAS_chr3_0741_M8_GNG_G3 in the Golgi. PAS chr3 0741 M8 GLNG Golgi N linked glycosylation III sec MPoLII complex, no gene assigned.
- 0.6 GDP-D-mannose + PAS_chr3_0741_M8_GNG_G3 → 0.6 GDP + PAS_chr3_0741_M8_GNG_G4 in the Golgi. PAS chr3 0741 M8 GLNG Golgi N linked glycosylation II sec Mnn2pA complex, no gene assigned.
- PAS_chr3_0741_M8_GNG_G4 → PAS_chr3_0741_M8_GNG_G4_mature in the Golgi. PAS_chr3_0741_M8_GNG_G4 Mature, no gene assigned.
- 0.6 GDP-D-mannose + PAS_chr3_0741_M8_GNG_G3 → 0.6 GDP + PAS_chr3_0741_M8_GNG_G4 in the Golgi. PAS chr3 0741 M8 GLNG Golgi N linked glycosylation II sec Mnn2pB complex, no gene assigned.
- 0.6 GDP-D-mannose + PAS_chr3_0741_M8_GNG_G3 → 0.6 GDP + PAS_chr3_0741_M8_GNG_G4 in the Golgi. PAS chr3 0741 M8 GLNG Golgi N linked glycosylation II sec Mnn2pC complex, no gene assigned.
- 1.5 ATP + 1.5 H2O + PAS_chr3_0745 → 1.5 ADP + 1.5 Phosphate + 1.5 H+ + PAS_chr3_0745_Kar2ATPcplx in the endoplasmic reticulum. PAS_chr3_0745_DSB_PDI_BIP_NEFS_complex Formation of folding complex with Kar2ATP and disulfide bond formation, no gene assigned.
- PAS_chr3_0745_DSB_misf_G6 → PAS_chr3_0745_misfolding in the cytoplasm. PAS chr3 0745 DSB ERAD sec Dsk2p Rad23p Uba1p complex, no gene assigned.
- PAS_chr3_0745_misfolding → PAS_chr3_0745_subunit in the cytoplasm. PAS_chr3_0745_degradation_misfolding_c, no gene assigned.
- 78 H2O + 78 ATP + PAS_chr3_0745_subunit → 78 H+ + 78 Phosphate + 5 L-Glutamine + 4 L-Glutamate + 78 ADP + 3 L-Methionine + 4 L-Serine + 3 L-Alanine + 5 L-Aspartate + 4 Glycine + 2 L-Asparagine + L-Arginine + 2 L-Phenylalanine + 8 L-Lysine + L-Tyrosine + L-Threonine + 6 L-Cysteine + 3 L-Leucine + 2 L-Valine + 5 L-Proline + 2 L-Isoleucine in the cytoplasm. r_PAS_chr3_0745_subunit_degradation, no gene assigned.
- PAS_chr3_0745_DSB → PAS_chr3_0745_DSB_mature in the Golgi. PAS_chr3_0745_DSB Mature, no gene assigned.
- PAS_chr3_0756_misfolding → PAS_chr3_0756_subunit in the cytoplasm. PAS_chr3_0756_degradation_misfolding_c, no gene assigned.
- 370 H2O + 370 ATP + PAS_chr3_0756_subunit → 370 H+ + 370 Phosphate + 6 L-Glutamine + 13 L-Glutamate + 370 ADP + 9 L-Methionine + 27 L-Serine + 19 L-Alanine + 6 L-Aspartate + 23 Glycine + 8 L-Asparagine + 16 L-Arginine + 3 L-Tryptophan + 18 L-Phenylalanine + 16 L-Lysine + 13 L-Tyrosine + 21 L-Threonine + 2 L-Cysteine + 28 L-Leucine + 8 L-Histidine + 17 L-Valine + 10 L-Proline + 23 L-Isoleucine in the cytoplasm. r_PAS_chr3_0756_subunit_degradation, no gene assigned.
- GDP-D-mannose + PAS_chr3_0756_M8 → GDP + PAS_chr3_0756_M8_GNG_G1 in the Golgi. PAS chr3 0756 M8 GLNG Golgi N linked glycosylation I sec Och1p complex, no gene assigned.
- 1.8 GDP-D-mannose + PAS_chr3_0756_M8_GNG_G1 → 1.8 GDP + PAS_chr3_0756_M8_GNG_G2 in the Golgi. PAS chr3 0756 M8 GLNG Golgi N linked glycosylation II sec MPOLI complex, no gene assigned.
- 6 GDP-D-mannose + PAS_chr3_0756_M8_GNG_G2 → 6 GDP + PAS_chr3_0756_M8_GNG_G3 in the Golgi. PAS chr3 0756 M8 GLNG Golgi N linked glycosylation III sec MPoLII complex, no gene assigned.
- 0.2 GDP-D-mannose + PAS_chr3_0756_M8_GNG_G3 → 0.2 GDP + PAS_chr3_0756_M8_GNG_G4 in the Golgi. PAS chr3 0756 M8 GLNG Golgi N linked glycosylation II sec Mnn2pA complex, no gene assigned.
- PAS_chr3_0756_M8_GNG_G4 → PAS_chr3_0756_M8_GNG_G4_mature in the Golgi. PAS_chr3_0756_M8_GNG_G4 Mature, no gene assigned.
- 0.2 GDP-D-mannose + PAS_chr3_0756_M8_GNG_G3 → 0.2 GDP + PAS_chr3_0756_M8_GNG_G4 in the Golgi. PAS chr3 0756 M8 GLNG Golgi N linked glycosylation II sec Mnn2pB complex, no gene assigned.
- 0.2 GDP-D-mannose + PAS_chr3_0756_M8_GNG_G3 → 0.2 GDP + PAS_chr3_0756_M8_GNG_G4 in the Golgi. PAS chr3 0756 M8 GLNG Golgi N linked glycosylation II sec Mnn2pC complex, no gene assigned.
- 7 ATP + 7 H2O + PAS_chr3_0763 → 7 ADP + 7 Phosphate + 7 H+ + PAS_chr3_0763_misf in the endoplasmic reticulum. PAS chr3 0763 ERAD misfold sec Kar2p complex, no gene assigned.
- PAS_chr3_0763_misf → PAS_chr3_0763_misf_G1 in the endoplasmic reticulum. PAS_chr3_0763_ERAD2B, no gene assigned.
- PAS_chr3_0763_misf_G1 → PAS_chr3_0763_misf_G2 in the endoplasmic reticulum. PAS_chr3_0763_ER no real function3, no gene assigned.
- PAS_chr3_0763_misf_G2 → PAS_chr3_0763_misf_G3 in the endoplasmic reticulum. PAS_chr3_0763_ER no real function4, no gene assigned.
- PAS_chr3_0763_misf_G3 → PAS_chr3_0763_misf_G4 in the endoplasmic reticulum. PAS chr3 0763 GPImisfoldII, no gene assigned.
- PAS_chr3_0763_misf_G4 → PAS_chr3_0763_misf_G5 in the endoplasmic reticulum. PAS_chr3_0763_Survaliancecplx formation of misfoled protein_Yos9p_Hrd3p_Hrd1p_Usa1p_Der1p, no gene assigned.
- PAS_chr3_0763_misf → PAS_chr3_0763_misf2 in the endoplasmic reticulum. PAS_chr3_0763_cycle_accumulation, no gene assigned.
- 70 ATP + 70 H2O + PAS_chr3_0763_misf2 → 70 ADP + 70 Phosphate + 70 H+ + PAS_chr3_0763_misfolding_acc in the endoplasmic reticulum. PAS chr3 0763 cycle accumulation sec acc kar2p complex, no gene assigned.
- PAS_chr3_0763_misf_G6 → PAS_chr3_0763_misfolding in the cytoplasm. PAS chr3 0763 ERAD sec Dsk2p Rad23p Uba1p complex, no gene assigned.
- PAS_chr3_0763_misfolding → PAS_chr3_0763_subunit in the cytoplasm. PAS_chr3_0763_degradation_misfolding_c, no gene assigned.
- 335 H2O + 335 ATP + PAS_chr3_0763_subunit → 335 H+ + 335 Phosphate + 7 L-Glutamine + 5 L-Glutamate + 335 ADP + 9 L-Methionine + 13 L-Serine + 40 L-Alanine + 4 L-Aspartate + 28 Glycine + 11 L-Asparagine + 10 L-Arginine + 8 L-Tryptophan + 20 L-Phenylalanine + 3 L-Lysine + 10 L-Tyrosine + 14 L-Threonine + 2 L-Cysteine + 23 L-Leucine + 4 L-Histidine + 14 L-Valine + 14 L-Proline + 20 L-Isoleucine in the cytoplasm. r_PAS_chr3_0763_subunit_degradation, no gene assigned.
- H2O + GTP + PAS_chr3_0763 → Phosphate + H+ + GDP + PAS_chr3_0763_COP_coated in the endoplasmic reticulum. PAS_chr3_0763_COPII_TransM_ERGL1B_sec_Sec12p_Sar1p_Sec23p_Sec24p_Bet1p_Bos1p_complex Pre budding complex forming for soluble proteins, no gene assigned.
- H2O + GTP + PAS_chr3_0763 → Phosphate + H+ + GDP + PAS_chr3_0763_COP_coated in the endoplasmic reticulum. PAS_chr3_0763_COPII_TransM_ERGL1B_sec_Sec12p_Sar1p_Shl23p_Lst1p_Bet1p_Bos1p_complex Pre budding complex forming for soluble proteins, no gene assigned.
- PAS_chr3_0763 → PAS_chr3_0763_mature in the Golgi. PAS_chr3_0763 Mature, no gene assigned.
- PAS_chr3_0765_peptide → PAS_chr3_0765_folding in the nucleus. PAS_chr3_0765 folding into n, no gene assigned.
- PAS_chr3_0765_folding → PAS_chr3_0765_misfolding in the nucleus. PAS_chr3_0765 Misfolding, no gene assigned.
- PAS_chr3_0765_misfolding → PAS_chr3_0765_subunit in the nucleus. PAS_chr3_0765 Misfolding, no gene assigned.
- PAS_chr3_0769_misfolding → PAS_chr3_0769_subunit in the cytoplasm. PAS_chr3_0769_degradation_misfolding_c, no gene assigned.
- 396 H2O + 396 ATP + PAS_chr3_0769_subunit → 396 H+ + 396 Phosphate + 13 L-Glutamine + 12 L-Glutamate + 396 ADP + 14 L-Methionine + 33 L-Serine + 18 L-Alanine + 5 L-Aspartate + 18 Glycine + 16 L-Asparagine + 11 L-Arginine + 5 L-Tryptophan + 18 L-Phenylalanine + 22 L-Lysine + 7 L-Tyrosine + 33 L-Threonine + 3 L-Cysteine + 19 L-Leucine + 2 L-Histidine + 24 L-Valine + 11 L-Proline + 22 L-Isoleucine in the cytoplasm. r_PAS_chr3_0769_subunit_degradation, no gene assigned.
- GDP-D-mannose + PAS_chr3_0769_OG_M1_M8 → GDP + PAS_chr3_0769_OG_M1_M8_GNG_G1 in the Golgi. PAS chr3 0769 OG M1 M8 GLNG Golgi N linked glycosylation I sec Och1p complex, no gene assigned.
- 1.8 GDP-D-mannose + PAS_chr3_0769_OG_M1_M8_GNG_G1 → 1.8 GDP + PAS_chr3_0769_OG_M1_M8_GNG_G2 in the Golgi. PAS chr3 0769 OG M1 M8 GLNG Golgi N linked glycosylation II sec MPOLI complex, no gene assigned.
- 6 GDP-D-mannose + PAS_chr3_0769_OG_M1_M8_GNG_G2 → 6 GDP + PAS_chr3_0769_OG_M1_M8_GNG_G3 in the Golgi. PAS chr3 0769 OG M1 M8 GLNG Golgi N linked glycosylation III sec MPoLII complex, no gene assigned.
- 0.2 GDP-D-mannose + PAS_chr3_0769_OG_M1_M8_GNG_G3 → 0.2 GDP + PAS_chr3_0769_OG_M1_M8_GNG_G4 in the Golgi. PAS chr3 0769 OG M1 M8 GLNG Golgi N linked glycosylation II sec Mnn2pA complex, no gene assigned.
- 6 GDP-D-mannose + PAS_chr3_0769_OG_M1_M8_GNG_G4 → 6 GDP + PAS_chr3_0769_OG_M1_M8_GNG_G4_GOG_G1 in the Golgi. PAS chr3 0769 OG M1 M8 GNG G4 GLOG Golgi O linked manosylation I sec KTR complex, no gene assigned.
- PAS_chr3_0769_OG_M1_M8_GNG_G4_GOG_G1 → PAS_chr3_0769_OG_M1_M8_GNG_G4_GOG_G1_mature in the Golgi. PAS_chr3_0769_OG_M1_M8_GNG_G4_GOG_G1 Mature, no gene assigned.
- 0.2 GDP-D-mannose + PAS_chr3_0769_OG_M1_M8_GNG_G3 → 0.2 GDP + PAS_chr3_0769_OG_M1_M8_GNG_G4 in the Golgi. PAS chr3 0769 OG M1 M8 GLNG Golgi N linked glycosylation II sec Mnn2pB complex, no gene assigned.
- 0.2 GDP-D-mannose + PAS_chr3_0769_OG_M1_M8_GNG_G3 → 0.2 GDP + PAS_chr3_0769_OG_M1_M8_GNG_G4 in the Golgi. PAS chr3 0769 OG M1 M8 GLNG Golgi N linked glycosylation II sec Mnn2pC complex, no gene assigned.
- PAS_chr3_0799_peptide → PAS_chr3_0799_folding in the mitochondrion. PAS_chr3_0799 folding into m, no gene assigned.
- PAS_chr3_0799_folding → PAS_chr3_0799_misfolding in the mitochondrion. PAS_chr3_0799 Misfolding, no gene assigned.
- PAS_chr3_0799_misfolding → PAS_chr3_0799_subunit in the mitochondrion. PAS_chr3_0799 Misfolding, no gene assigned.
- PAS_chr3_0808_peptide → PAS_chr3_0808_folding in the mitochondrion. PAS_chr3_0808 folding into m, no gene assigned.
- PAS_chr3_0808_folding → PAS_chr3_0808_misfolding in the mitochondrion. PAS_chr3_0808 Misfolding, no gene assigned.
- PAS_chr3_0808_misfolding → PAS_chr3_0808_subunit in the mitochondrion. PAS_chr3_0808 Misfolding, no gene assigned.
- PAS_chr3_0819_peptide → PAS_chr3_0819_folding in the mitochondrion. PAS_chr3_0819 folding into m, no gene assigned.
- PAS_chr3_0819_folding → PAS_chr3_0819_misfolding in the mitochondrion. PAS_chr3_0819 Misfolding, no gene assigned.
- PAS_chr3_0819_misfolding → PAS_chr3_0819_subunit in the mitochondrion. PAS_chr3_0819 Misfolding, no gene assigned.
- 7 ATP + 7 H2O + PAS_chr3_0821 → 7 ADP + 7 Phosphate + 7 H+ + PAS_chr3_0821_misf in the endoplasmic reticulum. PAS chr3 0821 ERAD misfold sec Kar2p complex, no gene assigned.
- PAS_chr3_0821_misf → PAS_chr3_0821_misf_G1 in the endoplasmic reticulum. PAS_chr3_0821_ERAD2B, no gene assigned.
- PAS_chr3_0821_misf_G1 → PAS_chr3_0821_misf_G2 in the endoplasmic reticulum. PAS_chr3_0821_ER no real function3, no gene assigned.
- PAS_chr3_0821_misf_G2 → PAS_chr3_0821_misf_G3 in the endoplasmic reticulum. PAS_chr3_0821_ER no real function4, no gene assigned.
- PAS_chr3_0821_misf_G3 → PAS_chr3_0821_misf_G4 in the endoplasmic reticulum. PAS chr3 0821 GPImisfoldII, no gene assigned.
- PAS_chr3_0821_misf_G4 → PAS_chr3_0821_misf_G5 in the endoplasmic reticulum. PAS chr3 0821 sec Ubc6p Ubc7p Hrd1p Hrd3p Der1p complex, no gene assigned.
- PAS_chr3_0821_misf_G4 → PAS_chr3_0821_misf_G5 in the endoplasmic reticulum. PAS_chr3_0821_ERADM2_sec_Ubc6p_Ubc7p_Doa10p_complex, no gene assigned.
- PAS_chr3_0821_misf → PAS_chr3_0821_misf2 in the endoplasmic reticulum. PAS_chr3_0821_cycle_accumulation, no gene assigned.
- 70 ATP + 70 H2O + PAS_chr3_0821_misf2 → 70 ADP + 70 Phosphate + 70 H+ + PAS_chr3_0821_misfolding_acc in the endoplasmic reticulum. PAS chr3 0821 cycle accumulation sec acc kar2p complex, no gene assigned.
- PAS_chr3_0821_misf_G6 → PAS_chr3_0821_misfolding in the cytoplasm. PAS chr3 0821 ERAD sec Dsk2p Rad23p Uba1p complex, no gene assigned.
- PAS_chr3_0821_misfolding → PAS_chr3_0821_subunit in the cytoplasm. PAS_chr3_0821_degradation_misfolding_c, no gene assigned.
- 310 H2O + 310 ATP + PAS_chr3_0821_subunit → 310 H+ + 310 Phosphate + 6 L-Glutamine + 2 L-Glutamate + 310 ADP + 8 L-Methionine + 21 L-Serine + 9 L-Alanine + 9 L-Aspartate + 7 Glycine + 10 L-Asparagine + 8 L-Arginine + 5 L-Tryptophan + 25 L-Phenylalanine + 13 L-Lysine + 21 L-Tyrosine + 11 L-Threonine + 2 L-Cysteine + 38 L-Leucine + 4 L-Histidine + 18 L-Valine + 6 L-Proline + 17 L-Isoleucine in the cytoplasm. r_PAS_chr3_0821_subunit_degradation, no gene assigned.
- H2O + GTP + PAS_chr3_0821 → Phosphate + H+ + GDP + PAS_chr3_0821_COP_coated in the endoplasmic reticulum. PAS_chr3_0821_COPII_TransM_ERGL1B_sec_Sec12p_Sar1p_Sec23p_Sec24p_Bet1p_Bos1p_complex Pre budding complex forming for soluble proteins, no gene assigned.
- H2O + GTP + PAS_chr3_0821 → Phosphate + H+ + GDP + PAS_chr3_0821_COP_coated in the endoplasmic reticulum. PAS_chr3_0821_COPII_TransM_ERGL1B_sec_Sec12p_Sar1p_Shl23p_Lst1p_Bet1p_Bos1p_complex Pre budding complex forming for soluble proteins, no gene assigned.
- PAS_chr3_0821 → PAS_chr3_0821_mature in the Golgi. PAS_chr3_0821 Mature, no gene assigned.
- PAS_chr3_0822_misfolding → PAS_chr3_0822_subunit in the cytoplasm. PAS_chr3_0822_degradation_misfolding_c, no gene assigned.
- 1110 H2O + 1110 ATP + PAS_chr3_0822_subunit → 1110 H+ + 1110 Phosphate + 22 L-Glutamine + 41 L-Glutamate + 1110 ADP + 18 L-Methionine + 75 L-Serine + 29 L-Alanine + 49 L-Aspartate + 40 Glycine + 61 L-Asparagine + 42 L-Arginine + 11 L-Tryptophan + 40 L-Phenylalanine + 73 L-Lysine + 45 L-Tyrosine + 42 L-Threonine + 6 L-Cysteine + 120 L-Leucine + 11 L-Histidine + 31 L-Valine + 27 L-Proline + 72 L-Isoleucine in the cytoplasm. r_PAS_chr3_0822_subunit_degradation, no gene assigned.
- 3 GDP-D-mannose + PAS_chr3_0822_M8 → 3 GDP + PAS_chr3_0822_M8_GNG_G1 in the Golgi. PAS chr3 0822 M8 GLNG Golgi N linked glycosylation I sec Och1p complex, no gene assigned.
- 5.4 GDP-D-mannose + PAS_chr3_0822_M8_GNG_G1 → 5.4 GDP + PAS_chr3_0822_M8_GNG_G2 in the Golgi. PAS chr3 0822 M8 GLNG Golgi N linked glycosylation II sec MPOLI complex, no gene assigned.
- 18 GDP-D-mannose + PAS_chr3_0822_M8_GNG_G2 → 18 GDP + PAS_chr3_0822_M8_GNG_G3 in the Golgi. PAS chr3 0822 M8 GLNG Golgi N linked glycosylation III sec MPoLII complex, no gene assigned.
- 0.6 GDP-D-mannose + PAS_chr3_0822_M8_GNG_G3 → 0.6 GDP + PAS_chr3_0822_M8_GNG_G4 in the Golgi. PAS chr3 0822 M8 GLNG Golgi N linked glycosylation II sec Mnn2pA complex, no gene assigned.
- PAS_chr3_0822_M8_GNG_G4 → PAS_chr3_0822_M8_GNG_G4_mature in the Golgi. PAS_chr3_0822_M8_GNG_G4 Mature, no gene assigned.
- 0.6 GDP-D-mannose + PAS_chr3_0822_M8_GNG_G3 → 0.6 GDP + PAS_chr3_0822_M8_GNG_G4 in the Golgi. PAS chr3 0822 M8 GLNG Golgi N linked glycosylation II sec Mnn2pB complex, no gene assigned.
- 0.6 GDP-D-mannose + PAS_chr3_0822_M8_GNG_G3 → 0.6 GDP + PAS_chr3_0822_M8_GNG_G4 in the Golgi. PAS chr3 0822 M8 GLNG Golgi N linked glycosylation II sec Mnn2pC complex, no gene assigned.
- PAS_chr3_0824_peptide → PAS_chr3_0824_folding in the mitochondrion. PAS_chr3_0824 folding into m, no gene assigned.
- PAS_chr3_0824_folding → PAS_chr3_0824_misfolding in the mitochondrion. PAS_chr3_0824 Misfolding, no gene assigned.
- PAS_chr3_0824_misfolding → PAS_chr3_0824_subunit in the mitochondrion. PAS_chr3_0824 Misfolding, no gene assigned.
- PAS_chr3_0831_peptide → PAS_chr3_0831_folding in the mitochondrion. PAS_chr3_0831 folding into m, no gene assigned.
- PAS_chr3_0831_folding → PAS_chr3_0831_misfolding in the mitochondrion. PAS_chr3_0831 Misfolding, no gene assigned.
- PAS_chr3_0831_misfolding → PAS_chr3_0831_subunit in the mitochondrion. PAS_chr3_0831 Misfolding, no gene assigned.
- PAS_chr3_0845_peptide → PAS_chr3_0845_folding in the mitochondrion. PAS_chr3_0845 folding into m, no gene assigned.
- PAS_chr3_0845_folding → PAS_chr3_0845_misfolding in the mitochondrion. PAS_chr3_0845 Misfolding, no gene assigned.
- PAS_chr3_0845_misfolding → PAS_chr3_0845_subunit in the mitochondrion. PAS_chr3_0845 Misfolding, no gene assigned.
- 5 ATP + 5 H2O + PAS_chr3_0859 → 5 ADP + 5 Phosphate + 5 H+ + PAS_chr3_0859_misf in the endoplasmic reticulum. PAS chr3 0859 ERAD misfold sec Kar2p complex, no gene assigned.
- PAS_chr3_0859_misf → PAS_chr3_0859_misf_G1 in the endoplasmic reticulum. PAS_chr3_0859_ERAD2B, no gene assigned.
- PAS_chr3_0859_misf_G1 → PAS_chr3_0859_misf_G2 in the endoplasmic reticulum. PAS_chr3_0859_ER no real function3, no gene assigned.
- PAS_chr3_0859_misf_G2 → PAS_chr3_0859_misf_G3 in the endoplasmic reticulum. PAS_chr3_0859_ER no real function4, no gene assigned.
- PAS_chr3_0859_misf_G3 → PAS_chr3_0859_misf_G4 in the endoplasmic reticulum. PAS chr3 0859 GPImisfoldII, no gene assigned.
- PAS_chr3_0859_misf_G4 → PAS_chr3_0859_misf_G5 in the endoplasmic reticulum. PAS chr3 0859 sec Ubc6p Ubc7p Hrd1p Hrd3p Der1p complex, no gene assigned.
- PAS_chr3_0859_misf_G4 → PAS_chr3_0859_misf_G5 in the endoplasmic reticulum. PAS_chr3_0859_ERADM2_sec_Ubc6p_Ubc7p_Doa10p_complex, no gene assigned.
- PAS_chr3_0859_misf → PAS_chr3_0859_misf2 in the endoplasmic reticulum. PAS_chr3_0859_cycle_accumulation, no gene assigned.
- 50 ATP + 50 H2O + PAS_chr3_0859_misf2 → 50 ADP + 50 Phosphate + 50 H+ + PAS_chr3_0859_misfolding_acc in the endoplasmic reticulum. PAS chr3 0859 cycle accumulation sec acc kar2p complex, no gene assigned.
- PAS_chr3_0859_misf_G6 → PAS_chr3_0859_misfolding in the cytoplasm. PAS chr3 0859 ERAD sec Dsk2p Rad23p Uba1p complex, no gene assigned.
- PAS_chr3_0859_misfolding → PAS_chr3_0859_subunit in the cytoplasm. PAS_chr3_0859_degradation_misfolding_c, no gene assigned.
- 248 H2O + 248 ATP + PAS_chr3_0859_subunit → 248 H+ + 248 Phosphate + 4 L-Glutamine + 8 L-Glutamate + 248 ADP + 5 L-Methionine + 11 L-Serine + 16 L-Alanine + 7 L-Aspartate + 13 Glycine + 8 L-Asparagine + 6 L-Arginine + 2 L-Tryptophan + 17 L-Phenylalanine + 15 L-Lysine + 13 L-Tyrosine + 11 L-Threonine + 2 L-Cysteine + 27 L-Leucine + L-Histidine + 8 L-Valine + 7 L-Proline + 11 L-Isoleucine in the cytoplasm. r_PAS_chr3_0859_subunit_degradation, no gene assigned.
- H2O + GTP + PAS_chr3_0859 → Phosphate + H+ + GDP + PAS_chr3_0859_COP_coated in the endoplasmic reticulum. PAS_chr3_0859_COPII_TransM_ERGL1B_sec_Sec12p_Sar1p_Sec23p_Sec24p_Bet1p_Bos1p_complex Pre budding complex forming for soluble proteins, no gene assigned.
- H2O + GTP + PAS_chr3_0859 → Phosphate + H+ + GDP + PAS_chr3_0859_COP_coated in the endoplasmic reticulum. PAS_chr3_0859_COPII_TransM_ERGL1B_sec_Sec12p_Sar1p_Shl23p_Lst1p_Bet1p_Bos1p_complex Pre budding complex forming for soluble proteins, no gene assigned.
- PAS_chr3_0859 → PAS_chr3_0859_mature in the Golgi. PAS_chr3_0859 Mature, no gene assigned.
- PAS_chr3_0868_peptide → PAS_chr3_0868_folding in the peroxisome. PAS_chr3_0868 folding into p, no gene assigned.
- PAS_chr3_0868_folding → PAS_chr3_0868_misfolding in the peroxisome. PAS_chr3_0868 Misfolding, no gene assigned.
- PAS_chr3_0868_misfolding → PAS_chr3_0868_subunit in the peroxisome. PAS_chr3_0868 Misfolding, no gene assigned.
- PAS_chr3_0882_misfolding → PAS_chr3_0882_subunit in the cytoplasm. PAS_chr3_0882_degradation_misfolding_c, no gene assigned.
- 582 H2O + 582 ATP + PAS_chr3_0882_subunit → 582 H+ + 582 Phosphate + 10 L-Glutamine + 17 L-Glutamate + 582 ADP + 10 L-Methionine + 36 L-Serine + 15 L-Alanine + 15 L-Aspartate + 21 Glycine + 22 L-Asparagine + 10 L-Arginine + 9 L-Tryptophan + 33 L-Phenylalanine + 18 L-Lysine + 21 L-Tyrosine + 25 L-Threonine + 9 L-Cysteine + 79 L-Leucine + 15 L-Histidine + 26 L-Valine + 26 L-Proline + 32 L-Isoleucine in the cytoplasm. r_PAS_chr3_0882_subunit_degradation, no gene assigned.
- 2 GDP-D-mannose + PAS_chr3_0882_M8 → 2 GDP + PAS_chr3_0882_M8_GNG_G1 in the Golgi. PAS chr3 0882 M8 GLNG Golgi N linked glycosylation I sec Och1p complex, no gene assigned.
- 3.6 GDP-D-mannose + PAS_chr3_0882_M8_GNG_G1 → 3.6 GDP + PAS_chr3_0882_M8_GNG_G2 in the Golgi. PAS chr3 0882 M8 GLNG Golgi N linked glycosylation II sec MPOLI complex, no gene assigned.
- 12 GDP-D-mannose + PAS_chr3_0882_M8_GNG_G2 → 12 GDP + PAS_chr3_0882_M8_GNG_G3 in the Golgi. PAS chr3 0882 M8 GLNG Golgi N linked glycosylation III sec MPoLII complex, no gene assigned.
- 0.4 GDP-D-mannose + PAS_chr3_0882_M8_GNG_G3 → 0.4 GDP + PAS_chr3_0882_M8_GNG_G4 in the Golgi. PAS chr3 0882 M8 GLNG Golgi N linked glycosylation II sec Mnn2pA complex, no gene assigned.
- PAS_chr3_0882_M8_GNG_G4 → PAS_chr3_0882_M8_GNG_G4_mature in the Golgi. PAS_chr3_0882_M8_GNG_G4 Mature, no gene assigned.
- 0.4 GDP-D-mannose + PAS_chr3_0882_M8_GNG_G3 → 0.4 GDP + PAS_chr3_0882_M8_GNG_G4 in the Golgi. PAS chr3 0882 M8 GLNG Golgi N linked glycosylation II sec Mnn2pB complex, no gene assigned.
- 0.4 GDP-D-mannose + PAS_chr3_0882_M8_GNG_G3 → 0.4 GDP + PAS_chr3_0882_M8_GNG_G4 in the Golgi. PAS chr3 0882 M8 GLNG Golgi N linked glycosylation II sec Mnn2pC complex, no gene assigned.
- 18 ATP + 18 H2O + PAS_chr3_0891 → 18 ADP + 18 Phosphate + 18 H+ + PAS_chr3_0891_misf in the endoplasmic reticulum. PAS chr3 0891 ERAD misfold sec Kar2p complex, no gene assigned.
- PAS_chr3_0891_misf → PAS_chr3_0891_misf_G1 in the endoplasmic reticulum. PAS_chr3_0891_ERAD2B, no gene assigned.
- PAS_chr3_0891_misf_G1 → PAS_chr3_0891_misf_G2 in the endoplasmic reticulum. PAS_chr3_0891_ER no real function3, no gene assigned.
- PAS_chr3_0891_misf_G2 → PAS_chr3_0891_misf_G3 in the endoplasmic reticulum. PAS_chr3_0891_ER no real function4, no gene assigned.
- PAS_chr3_0891_misf_G3 → PAS_chr3_0891_misf_G4 in the endoplasmic reticulum. PAS chr3 0891 GPImisfoldII, no gene assigned.
- PAS_chr3_0891_misf_G4 → PAS_chr3_0891_misf_G5 in the endoplasmic reticulum. PAS_chr3_0891_Survaliancecplx formation of misfoled protein_Yos9p_Hrd3p_Hrd1p_Usa1p_Der1p, no gene assigned.
- PAS_chr3_0891_misf → PAS_chr3_0891_misf2 in the endoplasmic reticulum. PAS_chr3_0891_cycle_accumulation, no gene assigned.
- 180 ATP + 180 H2O + PAS_chr3_0891_misf2 → 180 ADP + 180 Phosphate + 180 H+ + PAS_chr3_0891_misfolding_acc in the endoplasmic reticulum. PAS chr3 0891 cycle accumulation sec acc kar2p complex, no gene assigned.